One subsystem of GEM-MIT1002_DRAM_SEED_model (C-CoMP-STC/GEM-mit1002), a genome-scale metabolic model of Alteromonas macleodii: 4 reactions and 3 genes.
The model file names no subsystems; reactions are grouped by the subsystem or pathway that their identifiers have in BiGG, VMH, KEGG or MetaCyc, so a group may be only a fragment of its pathway.

1. Acylamide aminohydrolase, EC 3.5.1.4
   H2O + Benzamide -> NH3 + Benzoate  (cytosol_0)
   Genes: MIT1002_03954

2. 4 hydroxybenzoate carboxy lyase phenol forming, EC 4.1.1.61
   H+ + 4-Hydroxybenzoate -> CO2 + Phenol  (cytosol_0)
   Genes: MIT1002_00167

3. rxn07627, EC 1.14.13.-
   NADPH + O2 + H+ + Thiobenzamide -> H2O + NADP + Thiobenzamide S-oxide  (cytosol_0)
   Genes: MIT1002_02804

4. rxn07628, EC 1.14.13.-
   NADPH + O2 + H+ + Thiobenzamide S-oxide -> H2O + NADP + Thiobenzamide S,S-dioxide  (cytosol_0)
   Genes: MIT1002_02804

Genes: MIT1002_03954, MIT1002_00167, MIT1002_02804

Subsystem: Aminobenzoate degradation